# Vitamin B6 metabolism - Campylobacter coli RM5611
KEGG pathway ccoi00750
Organism: Campylobacter coli RM5611 (Prokaryotes > Bacteria > Campylobacterota > Campylobacter)
Genes are placed on KEGG's reference pathway by orthology. The organism may not use every step.
Class: Metabolism > Metabolism of cofactors and vitamins

[Pyridoxal phosphate biosynthesis, erythrose-4P => pyridoxal-P (module M00124, partly present)]
Step 1: D-Erythrose 4-phosphate <=> 4-Phospho-D-erythronate. Reaction R01825. No gene is listed for this step.
Step 2: 4-Phospho-D-erythronate <=> 2-Oxo-3-hydroxy-4-phosphobutanoate. Reaction R04210. No gene is listed for this step.
Step 3: 2-Oxo-3-hydroxy-4-phosphobutanoate <=> O-Phospho-4-hydroxy-L-threonine. O-Phospho-4-hydroxy-L-threonine + 2-Oxoglutarate <=> 2-Oxo-3-hydroxy-4-phosphobutanoate + L-Glutamate (R05085, EC 2.6.1.52). Catalysed by phosphoserine aminotransferase: YSU_07245.
Step 4: O-Phospho-4-hydroxy-L-threonine => 2-Amino-3-oxo-4-phosphonooxybutyrate. O-Phospho-4-hydroxy-L-threonine + NAD+ <=> 2-Amino-3-oxo-4-phosphonooxybutyrate + NADH + H+ (R05681, EC 1.1.1.262). Catalysed by 4-hydroxythreonine-4-phosphate dehydrogenase: YSU_02740.
Step 5: 2-Amino-3-oxo-4-phosphonooxybutyrate => 3-Amino-2-oxopropyl phosphate. 2-Amino-3-oxo-4-phosphonooxybutyrate <=> 3-Amino-2-oxopropyl phosphate + CO2 (R07406, EC 1.1.1.262). Catalysed by 4-hydroxythreonine-4-phosphate dehydrogenase: YSU_02740.
Step 6: 3-Amino-2-oxopropyl phosphate => Pyridoxine phosphate. 3-Amino-2-oxopropyl phosphate + 1-Deoxy-D-xylulose 5-phosphate <=> Pyridoxine phosphate + Orthophosphate + 2 H2O (R05838, EC 2.6.99.2). Catalysed by pyridoxine 5-phosphate synthase: YSU_02745.
Step 7: Pyridoxine phosphate => Pyridoxal phosphate. Reaction R00278. No gene is listed for this step.

[Further reactions]
  O-Phospho-4-hydroxy-L-threonine => 4-Hydroxy-L-threonine. O-Phospho-4-hydroxy-L-threonine + H2O <=> 4-Hydroxy-L-threonine + Orthophosphate (R05086, EC 4.2.3.1). Catalysed by threonine synthase: YSU_04995.
